Cardiolipin Biosynthesis CL(a-13:0/19:0/24:0/24:0) (SMP0245375)

Organism: Homo sapiens
Category: Metabolite Pathway / Metabolic

Summary:
Cardiolipin (CL) is an important component of the inner mitochondrial membrane where it constitutes about 20% of the total lipid composition. It is essential for the optimal function of numerous enzymes that are involved in mitochondrial energy metabolism (Wikipedia). Cardiolipin biosynthesis occurs mainly in the mitochondria, but there also exists an alternative synthesis route for CDP-diacylglycerol that takes place in the endoplasmic reticulum. This second route may supplement this pathway. All membrane-localized enzymes are coloured dark green in the image. First, dihydroxyacetone phosphate (or glycerone phosphate) from glycolysis is used by the cytosolic enzyme glycerol-3-phosphate dehydrogenase [NAD(+)] to synthesize sn-glycerol 3-phosphate. Second, the mitochondrial outer membrane enzyme glycerol-3-phosphate acyltransferase esterifies an acyl-group to the sn-1 position of sn-glycerol 3-phosphate to form 1-acyl-sn-glycerol 3-phosphate (lysophosphatidic acid or LPA). Third, the enzyme 1-acyl-sn-glycerol-3-phosphate acyltransferase converts LPA into phosphatidic acid (PA or 1,2-diacyl-sn-glycerol 3-phosphate) by esterifying an acyl-group to the sn-2 position of the glycerol backbone. PA is then transferred to the inner mitochondrial membrane to continue cardiolipin synthesis. Fourth, magnesium-dependent phosphatidate cytidylyltransferase catalyzes the conversion of PA into CDP-diacylglycerol. Fifth, CDP-diacylglycerol--glycerol-3-phosphate 3-phosphatidyltransferase synthesizes phosphatidylglycerophosphate (PGP). Sixth, phosphatidylglycerophosphatase and protein-tyrosine phosphatase dephosphorylates PGP to form phosphatidylglycerol (PG). Last, cardiolipin synthase catalyzes the synthesis of cardiolipin by transferring a phosphatidyl group from a second CDP-diacylglycerol to PG. It requires a divalent metal cation cofactor.

Proteins:
Glycerol-3-phosphate dehydrogenase [NAD(+)], cytoplasmic (GPD1, P21695); 1-Acyl-sn-glycerol-3-phosphate acyltransferase epsilon (AGPAT5, Q9NUQ2); Phosphatidate cytidylyltransferase 2 (CDS2, O95674); CDP-diacylglycerol--glycerol-3-phosphate 3-phosphatidyltransferase, mitochondrial (PGS1, Q32NB8); Phosphatidylglycerophosphatase and protein-tyrosine phosphatase 1 (PTPMT1, Q8WUK0); Cardiolipin synthase (CRLS1, Q9UJA2); Glycerol-3-phosphate acyltransferase

Genes in the diagram:
GPAM

Metabolites:
Anteisotridecanoyl-CoA; CDP-DG(24:0/24:0); Coenzyme A; Cytidine monophosphate; Cytidine triphosphate; Dihydroxyacetone phosphate; Glycerol 3-phosphate; Hydrogen Ion; LysoPA(a-13:0/0:0); NAD; NADH; Nonadecanoyl-CoA; PG(16:0/16:0); Phosphate; Pyrophosphate; Water

Reactions among these elements:
1. Dihydroxyacetone phosphate + NADH => Glycerol 3-phosphate + NAD; catalyst: Glycerol-3-phosphate dehydrogenase [NAD(+)], cytoplasmic (GPD1)
2. Anteisotridecanoyl-CoA + Glycerol 3-phosphate => Coenzyme A + LysoPA(a-13:0/0:0); catalyst: Glycerol-3-phosphate acyltransferase (GPAM)

References:
PMID 16678169, PMID 21173190, PMID 22409430, PMID 18238778, PMID 16460752, PMID 24549054, PMID 7772607, PMID 14702039, PMID 17974005